SRR9222096.asm1 (Gibbons-Lab/2021_microbiome_course_data): Galactose metabolism
Organism: an organism or community that the file does not name
7 reactions and 5 genes.
The model file names no subsystems; reactions are grouped by the subsystem or pathway that their identifiers have in BiGG, VMH, KEGG or MetaCyc, so a group may be only a fragment of its pathway.

- D-Galactose 6-phosphate ⇌ D-Tagatose 6-phosphate in the cytosol. Galactose-6-phosphate isomerase, no gene assigned.
- CTP + D-Tagatose 6-phosphate → CDP + H+ + D-Tagatose 1,6-biphosphate in the cytosol. CT6PT, encoded by k141_73_98.
- ITP + D-Tagatose 6-phosphate → H+ + IDP + D-Tagatose 1,6-biphosphate in the cytosol. IT6PT, encoded by k141_479_58.
- D-Tagatose 6-phosphate + UTP → H+ + D-Tagatose 1,6-biphosphate + UDP in the cytosol. UT6PT, encoded by k141_73_98.
- Beta D-Galactose → D-Galactose in the cytosol. Aldose 1-epimerase (galactose) (EC 5.1.3.3), encoded by k141_177_113 or k141_479_49.
- Alpha-D-Galactose 1-phosphate + H+ + UTP ⇌ Diphosphate + UDPgalactose in the cytosol. Galactose 1 phosphate uridylyltransferase (EC 2.7.7.10, 2.7.7.64), no gene assigned.
- H2O + Raffinose → D-Galactose + Sucrose in the cytosol. Raffinose galactohydrolase (EC 3.2.1.22), encoded by k141_32_51.

Genes: k141_73_98, k141_177_113, k141_479_49, k141_479_58, k141_32_51